AGORA2 Staphylococcus aureus subsp aureus ECT R 2: Inositol phosphate metabolism
Organism: Staphylococcus aureus subsp aureus ECT R 2
3 reactions and 1 gene.

1. Myo-Inositol 1-Phosphatase (MI1PP), EC 3.1.3.25
   Water + 1D-myo-inositol 1-phosphate(2-) -> myo-inositol + hydrogenphosphate  (cytosol)
   Genes: ECTR2_RS05075
   Rhea 27673; KEGG R01185; MetaNetX MNXR101570

2. Myo-Inositol 3-Phosphatase (MI3PP), EC 3.1.3.25
   Water + 1D-myo-inositol 3-phosphate(2-) -> myo-inositol + hydrogenphosphate  (cytosol)
   Genes: ECTR2_RS05075
   Rhea 30742; KEGG R01187; MetaNetX MNXR101574

3. Myo-Inositol 4-Phosphatase (MI4PP), EC 3.1.3.25
   Water + 1D-myo-inositol 4-phosphate(2-) -> myo-inositol + hydrogenphosphate  (cytosol)
   Genes: ECTR2_RS05075
   Rhea 30738; KEGG R01186; MetaNetX MNXR101579